SRR9205757.asm1 (Gibbons-Lab/2021_microbiome_course_data): Galactose metabolism
Organism: an organism or community that the file does not name
5 reactions and 4 genes.
The model file names no subsystems; reactions are grouped by the subsystem or pathway that their identifiers have in BiGG, VMH, KEGG or MetaCyc, so a group may be only a fragment of its pathway.

- CTP + D-Tagatose 6-phosphate => CDP + H+ + D-Tagatose 1,6-biphosphate in the cytosol. CT6PT, encoded by k141_142_128.
- Beta D-Galactose => D-Galactose in the cytosol. Aldose 1-epimerase (galactose) (EC 5.1.3.3), encoded by k141_114_26 or k141_253_71. Rhea 28675, 28676; MetaNetX MNXR99987.
- Alpha-D-Galactose 1-phosphate + H+ + UTP <=> Diphosphate + UDPgalactose in the cytosol. Galactose 1 phosphate uridylyltransferase (EC 2.7.7.10, 2.7.7.64), no gene assigned. Rhea 14209, 14210; KEGG R00502; MetaNetX MNXR100014.
- H2O + Raffinose => D-Galactose + Sucrose in the cytosol. Raffinose galactohydrolase (EC 3.2.1.22), encoded by k141_300_152. KEGG R01103, R06070; MetaNetX MNXR103419.
- D-Tagatose 6-phosphate + UTP => H+ + D-Tagatose 1,6-biphosphate + UDP in the cytosol. UT6PT, encoded by k141_142_128.